HepG2 (SysBioChalmers/EnzymeConstrained_humanModels): Transport, Golgi apparatus
Organism: an organism or community that the file does not name
98 reactions and 31 genes.

reaction | equation | compartment | EC | gene rule | PMID
HMR_0652 | CDP-ethanolamine [cytosol] <-> CDP-ethanolamine [Golgi apparatus] | several | - | - | -
HMR_0717 | CMP [cytosol] <-> CMP [Golgi apparatus] | several | - | - | -
HMR_0731 | ceramide pool [cytosol] -> ceramide pool [Golgi apparatus] | several | - | - | -
HMR_0732 | CoA [cytosol] <-> CoA [Golgi apparatus] | several | - | - | -
HMR_0734 | PC-LD pool [cytosol] <-> PC-LD pool [Golgi apparatus] | several | - | - | -
HMR_4892 | H2O [cytosol] <-> H2O [Golgi apparatus] | several | - | - | -
HMR_4902 | O2 [cytosol] <-> O2 [Golgi apparatus] | several | - | - | -
HMR_4955: HMR 4955 | disialyl-T antigen [Golgi apparatus] -> disialyl-T antigen [cytosol] | several | - | - | -
HMR_6577 | PI pool [cytosol] <-> PI pool [Golgi apparatus] | several | - | - | -
HMR_6578 | ATP [cytosol] <-> ATP [Golgi apparatus] | several | - | ARCN1 or COPE or COPA or COPB1 or COPG2 or COPG1 or COPB2 | -
HMR_7201 | Xyl-L-Ser-[protein] [endoplasmic reticulum] -> Xyl-L-Ser-[protein] [Golgi apparatus] | several | - | - | -
HMR_7431: HMR 7431 | [protein]-L-serine [cytosol] <-> [protein]-L-serine [Golgi apparatus] | several | - | - | -
HMR_7435 | UDP-N-acetylglucosamine [cytosol] -> UDP-N-acetylglucosamine [Golgi apparatus] | several | - | - | -
HMR_7434 | UDP-N-acetylglucosamine [cytosol] + UMP [Golgi apparatus] <-> UDP-N-acetylglucosamine [Golgi apparatus] + UMP [cytosol] | several | - | SLC35D2 | -
HMR_0917 | UMP [cytosol] -> UMP [Golgi apparatus] | several | - | - | -
HMR_0918 | UDP-galactose [cytosol] + UMP [Golgi apparatus] <-> UDP-galactose [Golgi apparatus] + UMP [cytosol] | several | - | SLC35A3 or SLC35D2 or SLC35B4 | -
HMR_4125 | UDP-xylose [cytosol] + UMP [Golgi apparatus] <-> UDP-xylose [Golgi apparatus] + UMP [cytosol] | several | - | SLC35B4 | -
HMR_7204 | UDP-glucuronate [cytosol] + UMP [Golgi apparatus] <-> UDP-glucuronate [Golgi apparatus] + UMP [cytosol] | several | - | - | -
HMR_7433 | UDP-N-acetyl-D-galactosamine [cytosol] + UMP [Golgi apparatus] <-> UDP-N-acetyl-D-galactosamine [Golgi apparatus] + UMP [cytosol] | several | - | SLC35A2 | -
HMR_8857 | UDP-glucose [cytosol] + UMP [Golgi apparatus] <-> UDP-glucose [Golgi apparatus] + UMP [cytosol] | several | - | SLC35A3 or SLC35D2 or SLC35B4 | -
HMR_7437: HMR 7437 | sialyl-Tn antigen [Golgi apparatus] -> sialyl-Tn antigen [cytosol] | several | - | - | -
HMR_7675 | glucose [cytosol] <-> glucose [Golgi apparatus] | several | - | SLC2A1 | -
HMR_7693 | CMP [Golgi apparatus] + CMP-N-acetylneuraminate [cytosol] <-> CMP [cytosol] + CMP-N-acetylneuraminate [Golgi apparatus] | several | - | SLC35A1 | -
HMR_7694 | H+ [cytosol] + K+ [Golgi apparatus] <-> H+ [Golgi apparatus] + K+ [cytosol] | several | - | SLC9A7 or SLC9A8 | -
HMR_7695 | H+ [cytosol] + Na+ [Golgi apparatus] <-> H+ [Golgi apparatus] + Na+ [cytosol] | several | - | SLC9A7 or SLC9A8 | -
HMR_7740 | PAPS [cytosol] <-> PAPS [Golgi apparatus] | several | - | SLC35B2 | -
HMR_7743 | GDP [cytosol] + H+ [cytosol] <-> GDP [Golgi apparatus] + H+ [Golgi apparatus] | several | - | KPNA6 or XPO7 or XPO6 | -
HMR_7759 | citrulline [cytosol] <-> citrulline [Golgi apparatus] | several | - | SFXN3 | -
HMR_7761 | dopamine [cytosol] <-> dopamine [Golgi apparatus] | several | - | SLC29A4 | -
HMR_7793 | H+ [cytosol] <-> H+ [Golgi apparatus] | several | - | - | -
HMR_8084: HMR 8084 | cGMP [cytosol] <-> cGMP [Golgi apparatus] | several | - | - | -
HMR_8086: HMR 8086 | cAMP [cytosol] <-> cAMP [Golgi apparatus] | several | - | - | -
HMR_8145 | LacCer pool [cytosol] <-> LacCer pool [Golgi apparatus] | several | - | - | -
HMR_8146 | glucosylceramide pool [cytosol] <-> glucosylceramide pool [Golgi apparatus] | several | - | COL4A3BP | -
HMR_8153 | gal-glcnac-gal-globoside [cytosol] <-> gal-glcnac-gal-globoside [Golgi apparatus] | several | - | - | -
HMR_8157 | sialyl(1,3)-sialyl(2,6)-galactosylgloboside [cytosol] <-> sialyl(1,3)-sialyl(2,6)-galactosylgloboside [Golgi apparatus] | several | - | - | -
HMR_8160 | sialyl(2,3)-sialyl(2,6)-galactosylgloboside [cytosol] <-> sialyl(2,3)-sialyl(2,6)-galactosylgloboside [Golgi apparatus] | several | - | - | -
HMR_8163 | disialylgalactosylgloboside [cytosol] <-> disialylgalactosylgloboside [Golgi apparatus] | several | - | - | -
HMR_8193 | N-acetylgalactosamine [cytosol] <-> N-acetylgalactosamine [Golgi apparatus] | several | - | - | -
HMR_8195 | beta-GalNAc-globoside [cytosol] <-> beta-GalNAc-globoside [Golgi apparatus] | several | - | - | -
HMR_8199 | alpha-GalNAc-globoside [cytosol] <-> alpha-GalNAc-globoside [Golgi apparatus] | several | - | - | -
HMR_8205 | D-galactosyl-N-acylsphingosine [cytosol] <-> D-galactosyl-N-acylsphingosine [Golgi apparatus] | several | - | - | -
HMR_8207 | sulfatide galactocerebroside [cytosol] <-> sulfatide galactocerebroside [Golgi apparatus] | several | - | - | -
HMR_8213 | digalactosylceramidesulfate [cytosol] <-> digalactosylceramidesulfate [Golgi apparatus] | several | - | - | -
HMR_8215 | digalactosylceramide [cytosol] <-> digalactosylceramide [Golgi apparatus] | several | - | - | -
HMR_8222 | fucosyl-galactosylgloboside [cytosol] <-> fucosyl-galactosylgloboside [Golgi apparatus] | several | - | - | -
HMR_8230 | 9-O-acetylated-GD3 [cytosol] <-> 9-O-acetylated-GD3 [Golgi apparatus] | several | - | - | -
HMR_8232 | 9-O-acetylated-GT3 [cytosol] <-> 9-O-acetylated-GT3 [Golgi apparatus] | several | - | - | -
HMR_8241 | SM pool [cytosol] <-> SM pool [Golgi apparatus] | several | - | - | -
HMR_8243 | phosphocholine [cytosol] <-> phosphocholine [Golgi apparatus] | several | - | - | -
HMR_8252 | galgalgalthcrm heparan sulfate [cytosol] <-> galgalgalthcrm heparan sulfate [Golgi apparatus] | several | - | - | -
HMR_8259 | F1alpha [Golgi apparatus] <-> F1alpha [lysosome] | several | - | - | -
HMR_8265 | fucacgalfucgalacglcgalgluside heparan sulfate [cytosol] <-> fucacgalfucgalacglcgalgluside heparan sulfate [Golgi apparatus] | several | - | - | -
HMR_8269 | fucgalfucgalacglcgalgluside heparan sulfate [cytosol] <-> fucgalfucgalacglcgalgluside heparan sulfate [Golgi apparatus] | several | - | - | -
HMR_8272 | glycolipid [cytosol] <-> glycolipid [Golgi apparatus] | several | - | - | -
HMR_8282 | galfuc12gal14acglcgalgluside heparan sulfate [cytosol] <-> galfuc12gal14acglcgalgluside heparan sulfate [Golgi apparatus] | several | - | - | -
HMR_8289 | type III A glycolipid [cytosol] <-> type III A glycolipid [Golgi apparatus] | several | - | - | -
HMR_8296 | type IIIAb [cytosol] <-> type IIIAb [Golgi apparatus] | several | - | - | -
HMR_8299 | galfucgalacglcgal14acglcgalgluside heparan sulfate [cytosol] <-> galfucgalacglcgal14acglcgalgluside heparan sulfate [Golgi apparatus] | several | - | - | -
HMR_8303 | galgalfucfucgalacglcgalacglcgal14acglcgalgluside heparan sulfate [cytosol] <-> galgalfucfucgalacglcgalacglcgal14acglcgalgluside heparan sulfate [Golgi apparatus] | several | - | - | -
HMR_8310 | fucfucfucgalacglc13galacglcgal14acglcgalgluside heparan sulfate [cytosol] <-> fucfucfucgalacglc13galacglcgal14acglcgalgluside heparan sulfate [Golgi apparatus] | several | - | - | -
HMR_8312 | fucfuc132galacglcgal14acglcgalgluside heparan sulfate [cytosol] <-> fucfuc132galacglcgal14acglcgalgluside heparan sulfate [Golgi apparatus] | several | - | - | -
HMR_8314 | fucfucfucgalacglcgal14acglcgalgluside heparan sulfate [cytosol] <-> fucfucfucgalacglcgal14acglcgalgluside heparan sulfate [Golgi apparatus] | several | - | - | -
HMR_8320 | IV3Neu5Ac,III4Fuc-Lc4Cer [cytosol] <-> IV3Neu5Ac,III4Fuc-Lc4Cer [Golgi apparatus] | several | - | - | -
HMR_8323 | lacto-N-fucopentaosyl-III-ceramide [cytosol] <-> lacto-N-fucopentaosyl-III-ceramide [Golgi apparatus] | several | - | - | -
HMR_8328 | 3,8-LD1 [cytosol] <-> 3,8-LD1 [Golgi apparatus] | several | - | - | -
HMR_8335 | III3Fuc-nLc6Cer [cytosol] <-> III3Fuc-nLc6Cer [Golgi apparatus] | several | - | - | -
HMR_8338 | VI3NeuAc-nLc6Cer [cytosol] <-> VI3NeuAc-nLc6Cer [Golgi apparatus] | several | - | - | -
HMR_8496 | acetate [cytosol] <-> acetate [Golgi apparatus] | several | - | SLC16A12 or SLC16A9 or SLC16A13 | -
HMR_8524 | choline [cytosol] <-> choline [Golgi apparatus] | several | - | - | -
HMR_8527 | PE-LD pool [cytosol] <-> PE-LD pool [Golgi apparatus] | several | - | - | -
HMR_8673 | CO2 [cytosol] <-> CO2 [Golgi apparatus] | several | - | - | -
HMR_8793 | PAP [Golgi apparatus] -> PAP [cytosol] | several | - | - | -
HMR_8834 | Pi [Golgi apparatus] -> Pi [cytosol] | several | - | - | -
HMR_8856 | UDP-galactose [cytosol] -> UDP-galactose [Golgi apparatus] | several | - | - | -
HMR_8874 | IV3NeuAc,III3Fuc-nLc4Cer [cytosol] <-> IV3NeuAc,III3Fuc-nLc4Cer [Golgi apparatus] | several | - | - | -
HMR_8880 | GD1beta [cytosol] <-> GD1beta [Golgi apparatus] | several | - | - | -
HMR_8882 | GD1c [cytosol] <-> GD1c [Golgi apparatus] | several | - | - | -
HMR_8895 | GP1calpha [cytosol] <-> GP1calpha [Golgi apparatus] | several | - | - | -
HMR_8897 | GP1c [cytosol] <-> GP1c [Golgi apparatus] | several | - | - | -
HMR_8900 | GQ1balpha [cytosol] <-> GQ1balpha [Golgi apparatus] | several | - | - | -
HMR_8902 | GQ1b [cytosol] <-> GQ1b [Golgi apparatus] | several | - | - | -
HMR_8904 | GT1a [cytosol] <-> GT1a [Golgi apparatus] | several | - | - | -
HMR_8920 | mannose [Golgi apparatus] -> mannose [cytosol] | several | - | - | -
HMR_9199 | zinc [cytosol] -> zinc [Golgi apparatus] | several | - | SLC30A6 or SLC30A7 | -
HMR_9664 | 1,2-diacylglycerol-LD-TAG pool [Golgi apparatus] -> 1,2-diacylglycerol-LD-TAG pool [cytosol] | several | - | - | -
HMR_9665: HMR 9665 | AMP [Golgi apparatus] <-> AMP [cytosol] | several | - | - | -
HMR_9666 | phosphatidate-LD-PC pool [Golgi apparatus] -> phosphatidate-LD-PC pool [cytosol] | several | - | - | -
HMR_9667: HMR 9667 | n5m2masn [Golgi apparatus] <-> n5m2masn [cytosol] | several | - | - | -
HMR_9668 | glcnac-alpha-1,4-core 2 [Golgi apparatus] <-> glcnac-alpha-1,4-core 2 [cytosol] | several | - | - | -
HMR_9669: HMR 9669 | core 5 [Golgi apparatus] <-> core 5 [cytosol] | several | - | - | -
HMR_9670: HMR 9670 | core 7 [Golgi apparatus] <-> core 7 [cytosol] | several | - | - | -
HMR_9671: HMR 9671 | core 8 [Golgi apparatus] <-> core 8 [cytosol] | several | - | - | -
HMR_4313 | D-glucitol [cytosol] <-> D-glucitol [Golgi apparatus] | several | - | ARCN1 or COPE or COPA or COPB1 or COPG2 or COPG1 or COPB2 | -
HMR_1916: HMR 1916 | cholesterol [cytosol] <-> cholesterol [Golgi apparatus] | several | - | HDLBP or NPC1 | -
HMR_8661 | ATP [cytosol] + cholesterol [Golgi apparatus] + H2O [cytosol] -> ADP [cytosol] + cholesterol [cytosol] + Pi [cytosol] | several | - | ABCA1 | -
HMR_7331 | GMP [cytosol] <-> GMP [Golgi apparatus] | several | - | - | -
HMR_7733 | GDP-L-fucose [cytosol] + GMP [Golgi apparatus] <-> GDP-L-fucose [Golgi apparatus] + GMP [cytosol] | several | - | SLC35C1 | -

Genes: SLC35A3, SLC35D2, SLC35B4, HDLBP, NPC1, ARCN1, COPE, COPA, COPB1, COPG2, COPG1, COPB2, SLC35A2, SLC2A1, SLC35A1, SLC9A7, SLC9A8, SLC35C1, SLC35B2, KPNA6, XPO7, XPO6, SFXN3, SLC29A4, COL4A3BP, SLC16A12, SLC16A9, SLC16A13, ABCA1, SLC30A6, SLC30A7